Organism: Bos taurus
Category: Metabolite Pathway / Metabolic
Propagated by homology from SMP0020233

Description
A triglyceride (TG, triacylglycerol, TAG, or triacylglyceride) is an ester derived from glycerol and three fatty acids. Triglycerides are the main constituents of body fat in humans and other animals, as well as vegetable fat. They are also present in the blood to enable the bidirectional transference of adipose fat and blood glucose from the liver, and are a major component of human skin oils. (Wikipedia) De novo biosynthesis of triglycerides is also known as the phosphatidic acid pathway, and it is mainly associated with the liver and adipose tissue. All membrane-localized enzymes are coloured dark green in the image. First, dihydroxyacetone phosphate (or glycerone phosphate) from glycolysis is used by the cytosolic enzyme glycerol-3-phosphate dehydrogenase [NAD(+)] to synthesize sn-glycerol 3-phosphate. Second, the mitochondrial outer membrane enzyme glycerol-3-phosphate acyltransferase esterifies an acyl-group to the sn-1 position of sn-glycerol 3-phosphate to form 1-acyl-sn-glycerol 3-phosphate (lysophosphatidic acid or LPA). The next three steps are localized to the endoplasmic reticulum membrane. The enzyme 1-acyl-sn-glycerol-3-phosphate acyltransferase converts LPA into phosphatidic acid (1,2-diacyl-sn-glycerol 3-phosphate) by esterifying an acyl-group to the sn-2 position of the glycerol backbone. Next, magnesium-dependent phosphatidate phosphatase catalyzes the conversion of phosphatidic acid into diacylglycerol. Last, the enzyme diacylglycerol O-acyltransferase synthesizes triacylglycerol from diacylglycerol and a fatty acyl-CoA.

Proteins
Glycerol-3-phosphate dehydrogenase [NAD(+)], cytoplasmic (GPD1, Q5EA88)

Metabolites
Coenzyme A; DG(24:0/14:1(9Z)/0:0); Dihydroxyacetone phosphate; Glycerol 3-phosphate; Hydrogen Ion; LysoPA(24:0/0:0); Myristoleoyl-CoA; NAD; NADH; Osbondoyl-CoA; PA(24:0/14:1(9Z)); Phosphate; Tetracosanoyl-CoA  ; TG(24:0/14:1(9Z)/22:5(4Z,7Z,10Z,13Z,16Z)); Water

Reactions among these elements
1. Dihydroxyacetone phosphate + NADH => Glycerol 3-phosphate + NAD; catalyst: Glycerol-3-phosphate dehydrogenase [NAD(+)], cytoplasmic (GPD1)
2. Tetracosanoyl-CoA   + Glycerol 3-phosphate => Coenzyme A + LysoPA(24:0/0:0); catalyst: Glycerol-3-phosphate acyltransferase (GNPAT)
3. LysoPA(24:0/0:0) + Myristoleoyl-CoA => Coenzyme A + PA(24:0/14:1(9Z)); catalyst: 1-Acyl-sn-glycerol-3-phosphate acyltransferase
4. PA(24:0/14:1(9Z)) + Water => DG(24:0/14:1(9Z)/0:0) + Phosphate; catalyst: Phosphatidate phosphatase
5. DG(24:0/14:1(9Z)/0:0) + Osbondoyl-CoA => TG(24:0/14:1(9Z)/22:5(4Z,7Z,10Z,13Z,16Z)) + Coenzyme A; catalyst: Diacylglycerol O-acyltransferase

References
PMID 16305752, PMID 16276094, PMID 11860120, PMID 19393038, PMID 11827942, PMID 12077321

Pathway: De Novo Triacylglycerol Biosynthesis TG(24:0/14:1(9Z)/22:5(4Z,7Z,10Z,13Z,16Z)) (SMP0153759)